Cardiolipin Biosynthesis CL(22:6(4Z,7Z,10Z,13Z,16Z,19Z)/18:0/16:1(9Z)/20:5(5Z,8Z,11Z,14Z,17Z)) (SMP0319609)

Organism: Mus musculus
Category: Metabolite Pathway / Metabolic

Description:
Cardiolipin (CL) is an important component of the inner mitochondrial membrane where it constitutes about 20% of the total lipid composition. It is essential for the optimal function of numerous enzymes that are involved in mitochondrial energy metabolism (Wikipedia). Cardiolipin biosynthesis occurs mainly in the mitochondria, but there also exists an alternative synthesis route for CDP-diacylglycerol that takes place in the endoplasmic reticulum. This second route may supplement this pathway. All membrane-localized enzymes are coloured dark green in the image. First, dihydroxyacetone phosphate (or glycerone phosphate) from glycolysis is used by the cytosolic enzyme glycerol-3-phosphate dehydrogenase [NAD(+)] to synthesize sn-glycerol 3-phosphate. Second, the mitochondrial outer membrane enzyme glycerol-3-phosphate acyltransferase esterifies an acyl-group to the sn-1 position of sn-glycerol 3-phosphate to form 1-acyl-sn-glycerol 3-phosphate (lysophosphatidic acid or LPA). Third, the enzyme 1-acyl-sn-glycerol-3-phosphate acyltransferase converts LPA into phosphatidic acid (PA or 1,2-diacyl-sn-glycerol 3-phosphate) by esterifying an acyl-group to the sn-2 position of the glycerol backbone. PA is then transferred to the inner mitochondrial membrane to continue cardiolipin synthesis. Fourth, magnesium-dependent phosphatidate cytidylyltransferase catalyzes the conversion of PA into CDP-diacylglycerol. Fifth, CDP-diacylglycerol--glycerol-3-phosphate 3-phosphatidyltransferase synthesizes phosphatidylglycerophosphate (PGP). Sixth, phosphatidylglycerophosphatase and protein-tyrosine phosphatase dephosphorylates PGP to form phosphatidylglycerol (PG). Last, cardiolipin synthase catalyzes the synthesis of cardiolipin by transferring a phosphatidyl group from a second CDP-diacylglycerol to PG. It requires a divalent metal cation cofactor.

Reactions among these elements:
1. Dihydroxyacetone phosphate + NADH => Glycerol 3-phosphate + NAD; catalyst: Glycerol-3-phosphate dehydrogenase [NAD(+)], cytoplasmic (Gpd1)
2. Docosahexaenoyl-CoA + Glycerol 3-phosphate => Coenzyme A + LysoPA(22:6(4Z,7Z,10Z,13Z,16Z,19Z)/0:0); catalyst: Glycerol-3-phosphate acyltransferase (Gpam)
3. LysoPA(22:6(4Z,7Z,10Z,13Z,16Z,19Z)/0:0) + Stearoyl-CoA => PA(22:6(4Z,7Z,10Z,13Z,16Z,19Z)/18:0) + Coenzyme A; catalyst: 1-Acyl-sn-glycerol-3-phosphate acyltransferase epsilon (Agpat5)
4. Cytidine triphosphate + PA(22:6(4Z,7Z,10Z,13Z,16Z,19Z)/18:0) => Pyrophosphate + CDP-DG(22:6(4Z,7Z,10Z,13Z,16Z,19Z)/18:0); catalyst: Phosphatidate cytidylyltransferase 2 (Cds2)
5. CDP-DG(22:6(4Z,7Z,10Z,13Z,16Z,19Z)/18:0) + Glycerol 3-phosphate => PGP(22:6(4Z,7Z,10Z,13Z,16Z,19Z)/18:0) + Cytidine monophosphate; catalyst: CDP-diacylglycerol--glycerol-3-phosphate 3-phosphatidyltransferase, mitochondrial (Pgs1)

Proteins:
Glycerol-3-phosphate dehydrogenase [NAD(+)], cytoplasmic (Gpd1, P13707); Glycerol-3-phosphate dehydrogenase [NAD(+)], cytoplasmic (Gpd1, Q5DTS5); 1-Acyl-sn-glycerol-3-phosphate acyltransferase epsilon (Agpat5, Q9D1E8); 1-acyl-sn-glycerol-3-phosphate acyltransferase epsilon (Agpat5, Q8CGN6); Phosphatidate cytidylyltransferase 2 (Cds2, Q99L43); Phosphatidate cytidylyltransferase 2 (Cds2, Q6NSU1); CDP-diacylglycerol--glycerol-3-phosphate 3-phosphatidyltransferase, mitochondrial (Pgs1, Q8BHF7); CDP-diacylglycerol--glycerol-3-phosphate 3-phosphatidyltransferase, mitochondrial (Pgs1, Q8R4R7); Phosphatidylglycerophosphatase and protein-tyrosine phosphatase 1 (Ptpmt1, Q66GT5); Phosphatidylglycerophosphatase and protein-tyrosine phosphatase 1 (Ptpmt1, Q9D622); Glycerol-3-phosphate acyltransferase; Cardiolipin synthase

Genes in the diagram:
Gpam, Crls1

Metabolites:
CDP-DG(16:1(9Z)/20:5(5Z,8Z,11Z,14Z,17Z)); CDP-DG(22:6(4Z,7Z,10Z,13Z,16Z,19Z)/18:0); Coenzyme A; Cytidine monophosphate; Cytidine triphosphate; Dihydroxyacetone phosphate; Docosahexaenoyl-CoA; Glycerol 3-phosphate; Hydrogen Ion; LysoPA(22:6(4Z,7Z,10Z,13Z,16Z,19Z)/0:0); NAD; NADH; PA(22:6(4Z,7Z,10Z,13Z,16Z,19Z)/18:0); PG(16:0/16:0); PGP(22:6(4Z,7Z,10Z,13Z,16Z,19Z)/18:0); Phosphate; Pyrophosphate; Stearoyl-CoA; Water

References:
PMID 3027100, PMID 3755721, PMID 3015943, PMID 1721057, PMID 16682971, PMID 16141072